# Microbial metabolism in diverse environments - Erythrobacter sp. KY5 (part 1 of 2)
KEGG pathway erk01120
Organism: Erythrobacter sp. KY5 (Prokaryotes > Bacteria > Alphaproteobacteria > Erythrobacter)
The steps and any description are KEGG's general ones. This genome's genes are matched to them by orthology.
Only part of this genome's gene assignments is listed here.
Class: Pathway map

Pentose phosphate pathway, non-oxidative phase, fructose-6P => ribose-5P (module M00007, complete in this genome):
(1) D-Fructose 6-phosphate + D-Glyceraldehyde 3-phosphate <=> D-Erythrose 4-phosphate + D-Xylulose 5-phosphate (R01067, EC 2.2.1.1). Catalysed by transketolase: tkt (CD351_09125).
(2) D-Erythrose 4-phosphate + D-Fructose 6-phosphate <=> Sedoheptulose 7-phosphate + D-Glyceraldehyde 3-phosphate. Sedoheptulose 7-phosphate + D-Glyceraldehyde 3-phosphate <=> D-Erythrose 4-phosphate + D-Fructose 6-phosphate (R08575, EC 2.2.1.2). Catalysed by transaldolase: fsa (CD351_12555).
(3) Sedoheptulose 7-phosphate + D-Glyceraldehyde 3-phosphate <=> D-Ribose 5-phosphate + D-Xylulose 5-phosphate (R01641, EC 2.2.1.1). Catalysed by transketolase: tkt.
(4) D-Xylulose 5-phosphate <=> D-Ribulose 5-phosphate. D-Ribulose 5-phosphate <=> D-Xylulose 5-phosphate (R01529, EC 5.1.3.1). Catalysed by ribulose-phosphate 3-epimerase: CD351_02575.
(5) D-Ribulose 5-phosphate <=> D-Ribose 5-phosphate. D-Ribose 5-phosphate <=> D-Ribulose 5-phosphate (R01056, EC 5.3.1.6). Catalysed by ribose 5-phosphate isomerase B: CD351_09550.

Entner-Doudoroff pathway, glucose-6P => glyceraldehyde-3P + pyruvate (module M00008, complete in this genome):
(1) beta-D-Glucose 6-phosphate <=> D-Glucono-1,5-lactone 6-phosphate. beta-D-Glucose 6-phosphate + NADP+ <=> D-Glucono-1,5-lactone 6-phosphate + NADPH + H+ (R02736, EC 1.1.1.363, 1.1.1.49). Catalysed by glucose-6-phosphate 1-dehydrogenase: zwf (CD351_05200).
(2) D-Glucono-1,5-lactone 6-phosphate <=> 6-Phospho-D-gluconate. D-Glucono-1,5-lactone 6-phosphate + H2O <=> 6-Phospho-D-gluconate (R02035, EC 3.1.1.31). Catalysed by 6-phosphogluconolactonase: CD351_14930.
(3) 6-Phospho-D-gluconate <=> 2-Dehydro-3-deoxy-6-phospho-D-gluconate. 6-Phospho-D-gluconate <=> 2-Dehydro-3-deoxy-6-phospho-D-gluconate + H2O (R02036, EC 4.2.1.12). Catalysed by phosphogluconate dehydratase: CD351_05195.
(4) 2-Dehydro-3-deoxy-6-phospho-D-gluconate <=> D-Glyceraldehyde 3-phosphate + Pyruvate (R05605, EC 4.1.2.14). Catalysed by 2-dehydro-3-deoxyphosphogluconate aldolase / (4S)-4-hydroxy-2-oxoglutarate aldolase: CD351_14975.

CAM (Crassulacean acid metabolism), dark (module M00168, complete in this genome):
(1) Phosphoenolpyruvate + CO2 <=> Oxaloacetate. Orthophosphate + Oxaloacetate <=> H2O + Phosphoenolpyruvate + CO2 (R00345, EC 4.1.1.31). Catalysed by phosphoenolpyruvate carboxylase: CD351_05185.
(2) Oxaloacetate <=> (S)-Malate. (S)-Malate + NAD+ <=> Oxaloacetate + NADH + H+ (R00342, EC 1.1.1.37). Catalysed by malate dehydrogenase: mdh (CD351_11845).

CAM (Crassulacean acid metabolism), light (module M00169, complete in this genome):
(1) (S)-Malate <=> Pyruvate + CO2. (S)-Malate + NADP+ <=> Pyruvate + CO2 + NADPH + H+ (R00216, EC 1.1.1.40). Catalysed by malate dehydrogenase (oxaloacetate-decarboxylating)(NADP+): CD351_01075.
(2) Pyruvate <=> Phosphoenolpyruvate. ATP + Pyruvate + Orthophosphate <=> AMP + Phosphoenolpyruvate + Diphosphate (R00206, EC 2.7.9.1). Catalysed by pyruvate, orthophosphate dikinase: CD351_09825.

3-Hydroxypropionate bi-cycle (module M00376, partly present):
(1) Acetyl-CoA <=> Malonyl-CoA. ATP + Acetyl-CoA + HCO3- <=> ADP + Orthophosphate + Malonyl-CoA (R00742, EC 6.4.1.2). Catalysed by acetyl-CoA carboxylase, biotin carboxylase subunit: accC (CD351_07595); acetyl-CoA carboxylase carboxyl transferase subunit alpha: CD351_08820; acetyl-CoA carboxylase carboxyl transferase subunit beta: CD351_11505; acetyl-CoA carboxylase biotin carboxyl carrier protein: accB (CD351_07600).
(2) Malonyl-CoA <=> 3-Oxopropanoate. 3-Oxopropanoate + CoA + NADP+ <=> Malonyl-CoA + NADPH + H+ (R00740, EC 1.2.1.75). Catalysed by malonyl-CoA reductase / 3-hydroxypropionate dehydrogenase (NADP+): CD351_07810.
(3) 3-Oxopropanoate <=> 3-Hydroxypropanoate. 3-Hydroxypropanoate + NADP+ <=> 3-Oxopropanoate + NADPH + H+ (R09289, EC 1.1.1.298). Catalysed by malonyl-CoA reductase / 3-hydroxypropionate dehydrogenase (NADP+): CD351_07810.
(4) 3-Hydroxypropanoate <=> 3-Hydroxypropionyl-CoA. 3-Hydroxypropionyl-CoA + Diphosphate + AMP <=> 3-Hydroxypropanoate + CoA + ATP (R09286, EC 6.2.1.36). Catalysed by acrylyl-CoA reductase (NADPH) / 3-hydroxypropionyl-CoA dehydratase / 3-hydroxypropionyl-CoA synthetase: CD351_07815.
(5) 3-Hydroxypropionyl-CoA <=> Propenoyl-CoA. 3-Hydroxypropionyl-CoA <=> Propenoyl-CoA + H2O (R03045, EC 4.2.1.116, 4.2.1.17). Catalysed by enoyl-CoA hydratase: CD351_15020; acrylyl-CoA reductase (NADPH) / 3-hydroxypropionyl-CoA dehydratase / 3-hydroxypropionyl-CoA synthetase: CD351_07815.
(6) Propenoyl-CoA <=> Propanoyl-CoA. Propanoyl-CoA + NADP+ <=> Propenoyl-CoA + NADPH + H+ (R00919, EC 1.3.1.84). Catalysed by acrylyl-CoA reductase (NADPH) / 3-hydroxypropionyl-CoA dehydratase / 3-hydroxypropionyl-CoA synthetase: CD351_07815.
(7) Propanoyl-CoA <=> (S)-Methylmalonyl-CoA. ATP + Propanoyl-CoA + HCO3- <=> ADP + Orthophosphate + (S)-Methylmalonyl-CoA (R01859, EC 6.4.1.3). Catalysed by propionyl-CoA carboxylase alpha subunit: CD351_08780; propionyl-CoA carboxylase beta subunit: CD351_08740.
(8) (S)-Methylmalonyl-CoA <=> (R)-Methylmalonyl-CoA. (R)-Methylmalonyl-CoA <=> (S)-Methylmalonyl-CoA (R02765, EC 5.1.99.1). Catalysed by methylmalonyl-CoA/ethylmalonyl-CoA epimerase: mce (CD351_08750).
(9) (R)-Methylmalonyl-CoA <=> Succinyl-CoA (R00833, EC 5.4.99.2). Catalysed by methylmalonyl-CoA mutase: CD351_08760.
(10) Succinyl-CoA <=> Succinate. Reaction R00406.
(11) Succinate <=> Fumarate. Quinone + Succinate <=> Hydroquinone + Fumarate (R02164, EC 1.3.5.1). Catalysed by succinate dehydrogenase flavoprotein subunit: CD351_11025; succinate dehydrogenase iron-sulfur subunit: CD351_10675; succinate dehydrogenase cytochrome b subunit: sdhC (CD351_11035); succinate dehydrogenase membrane anchor subunit: sdhD (CD351_11030).
(12) Fumarate <=> (S)-Malate. (S)-Malate <=> Fumarate + H2O (R01082, EC 4.2.1.2). Catalysed by fumarate hydratase, class II: fumC (CD351_02190).
(13) (S)-Malate <=> L-Malyl-CoA. Reaction R00406.
(14) L-Malyl-CoA <=> Acetyl-CoA + Glyoxylate. Reaction R00473.
(15) From the product of step 6: Propanoyl-CoA <=> L-erythro-3-Methylmalyl-CoA. Reaction R00934.
(16) L-erythro-3-Methylmalyl-CoA <=> 2-Methylfumaryl-CoA. Reaction R05076.
(17) 2-Methylfumaryl-CoA <=> 3-Methylfumaryl-CoA (R09283, EC 5.4.1.3). Catalysed by 2-methylfumaryl-CoA isomerase: CD351_03090.
(18) 3-Methylfumaryl-CoA <=> (3S)-Citramalyl-CoA. 3-Methylfumaryl-CoA + H2O <=> (3S)-Citramalyl-CoA (R09282, EC 4.2.1.153). Catalysed by 3-methylfumaryl-CoA hydratase: CD351_03080.
(19) (3S)-Citramalyl-CoA <=> Acetyl-CoA + Pyruvate. Reaction R00237.

Reductive pentose phosphate cycle (Calvin cycle) (module M00165, partly present):
(1) CO2 + D-Ribulose 1,5-bisphosphate <=> 3-Phospho-D-glycerate. Reaction R00024.
(2) 3-Phospho-D-glycerate <=> 3-Phospho-D-glyceroyl phosphate. ATP + 3-Phospho-D-glycerate <=> ADP + 3-Phospho-D-glyceroyl phosphate (R01512, EC 2.7.2.3). Catalysed by phosphoglycerate kinase: pgk (CD351_09135).
(3) 3-Phospho-D-glyceroyl phosphate <=> D-Glyceraldehyde 3-phosphate. D-Glyceraldehyde 3-phosphate + Orthophosphate + NAD+ <=> 3-Phospho-D-glyceroyl phosphate + NADH + H+ (R01061, EC 1.2.1.12). Catalysed by glyceraldehyde 3-phosphate dehydrogenase (phosphorylating): gap (CD351_09130).
(4) D-Glyceraldehyde 3-phosphate <=> Glycerone phosphate (R01015, EC 5.3.1.1). Catalysed by triosephosphate isomerase (TIM): CD351_10385.
(5) D-Glyceraldehyde 3-phosphate + Glycerone phosphate <=> D-Fructose 1,6-bisphosphate. D-Fructose 1,6-bisphosphate <=> Glycerone phosphate + D-Glyceraldehyde 3-phosphate (R01068, EC 4.1.2.13). Catalysed by fructose-bisphosphate aldolase, class I: CD351_09155.
(6) D-Fructose 1,6-bisphosphate <=> D-Fructose 6-phosphate. D-Fructose 1,6-bisphosphate + H2O <=> D-Fructose 6-phosphate + Orthophosphate (R00762, EC 3.1.3.11). Catalysed by fructose-1,6-bisphosphatase II / sedoheptulose-1,7-bisphosphatase: glpX (CD351_01380).
(7) D-Fructose 6-phosphate + D-Glyceraldehyde 3-phosphate <=> D-Erythrose 4-phosphate + D-Xylulose 5-phosphate. Reaction R01067 (tkt), as in step 1 of module M00007.
(8) D-Erythrose 4-phosphate + Glycerone phosphate <=> Sedoheptulose 1,7-bisphosphate. Sedoheptulose 1,7-bisphosphate <=> Glycerone phosphate + D-Erythrose 4-phosphate (R01829, EC 4.1.2.13). Catalysed by fructose-bisphosphate aldolase, class I: CD351_09155.
(9) From the product of step 7: D-Erythrose 4-phosphate + D-Fructose 6-phosphate <=> Sedoheptulose 7-phosphate + D-Glyceraldehyde 3-phosphate. Reaction R08575 (fsa), as in step 2 of module M00007.
(10) From the product of step 8: Sedoheptulose 1,7-bisphosphate <=> Sedoheptulose 7-phosphate. Sedoheptulose 1,7-bisphosphate + H2O <=> Sedoheptulose 7-phosphate + Orthophosphate (R01845, EC 3.1.3.11, 3.1.3.37). Catalysed by fructose-1,6-bisphosphatase II / sedoheptulose-1,7-bisphosphatase: glpX.
(11) Sedoheptulose 7-phosphate + D-Glyceraldehyde 3-phosphate <=> D-Ribose 5-phosphate + D-Xylulose 5-phosphate. Reaction R01641 (tkt), as in step 3 of module M00007.
(12) D-Ribose 5-phosphate <=> D-Ribulose 5-phosphate. Reaction R01056 (CD351_09550), as in step 5 of module M00007.
(13) From the product of step 11: D-Xylulose 5-phosphate <=> D-Ribulose 5-phosphate. Reaction R01529 (CD351_02575), as in step 4 of module M00007.
(14) D-Ribulose 5-phosphate <=> D-Ribulose 1,5-bisphosphate. Reaction R01523.

Pentose phosphate pathway (Pentose phosphate cycle) (module M00004, partly present):
(1) beta-D-Glucose 6-phosphate <=> D-Glucono-1,5-lactone 6-phosphate. Reaction R02736 (zwf), as in step 1 of module M00008. Alternatively: beta-D-Glucose 6-phosphate + NAD+ <=> D-Glucono-1,5-lactone 6-phosphate + NADH + H+ (R10907, EC 1.1.1.363). Catalysed by glucose-6-phosphate 1-dehydrogenase: zwf.
(2) D-Glucono-1,5-lactone 6-phosphate <=> 6-Phospho-D-gluconate. Reaction R02035 (CD351_14930), as in step 2 of module M00008.
(3) 6-Phospho-D-gluconate <=> D-Ribulose 5-phosphate. Reaction R01528 or R10221.
(4) D-Ribulose 5-phosphate <=> D-Xylulose 5-phosphate. Reaction R01529 (CD351_02575), as in step 4 of module M00007.
(5) From the product of step 3: D-Ribulose 5-phosphate <=> D-Ribose 5-phosphate. Reaction R01056 (CD351_09550), as in step 5 of module M00007.
(6) D-Ribose 5-phosphate + D-Xylulose 5-phosphate <=> Sedoheptulose 7-phosphate + D-Glyceraldehyde 3-phosphate. Reaction R01641 (tkt), as in step 3 of module M00007.
(7) Sedoheptulose 7-phosphate + D-Glyceraldehyde 3-phosphate <=> D-Erythrose 4-phosphate + D-Fructose 6-phosphate. Reaction R08575 (fsa), as in step 2 of module M00007.
(8) D-Erythrose 4-phosphate + D-Xylulose 5-phosphate <=> D-Fructose 6-phosphate + D-Glyceraldehyde 3-phosphate. Reaction R01067 (tkt), as in step 1 of module M00007.
(9) D-Fructose 6-phosphate <=> alpha-D-Glucose 6-phosphate. alpha-D-Glucose 6-phosphate <=> D-Fructose 6-phosphate (R13199, EC 5.3.1.9). Catalysed by glucose-6-phosphate isomerase: CD351_08705.
(10) alpha-D-Glucose 6-phosphate <=> beta-D-Glucose 6-phosphate (R02739, EC 5.3.1.9). Catalysed by glucose-6-phosphate isomerase: CD351_08705.

Reductive citrate cycle (Arnon-Buchanan cycle) (module M00173, partly present):
(1) Acetyl-CoA <=> Pyruvate. Reaction R01196 or R10866.
(2) Pyruvate <=> Phosphoenolpyruvate. Reaction R00206 (CD351_09825), as in step 2 of module M00169.
(3) Phosphoenolpyruvate <=> Oxaloacetate. Reaction R00345 (CD351_05185), as in step 1 of module M00168.
(4) Oxaloacetate <=> (S)-Malate. Reaction R00342 (mdh), as in step 2 of module M00168.
(5) (S)-Malate <=> Fumarate. Reaction R01082 (fumC), as in step 12 of module M00376.
(6) Fumarate <=> Succinate. Reaction R02164 (CD351_11025, CD351_10675, sdhC, sdhD), as in step 11 of module M00376.
(7) Succinate <=> Succinyl-CoA. ATP + Succinate + CoA <=> ADP + Orthophosphate + Succinyl-CoA (R00405, EC 6.2.1.5). Catalysed by succinyl-CoA synthetase alpha subunit: CD351_11855; succinyl-CoA synthetase beta subunit: CD351_01615.
(8) Succinyl-CoA <=> 2-Oxoglutarate. Reaction R01197.
(9) 2-Oxoglutarate <=> Isocitrate. Isocitrate + NADP+ <=> 2-Oxoglutarate + CO2 + NADPH + H+ (R00267, EC 1.1.1.42). Catalysed by isocitrate dehydrogenase: CD351_11600.
(10) Isocitrate <=> cis-Aconitate. Isocitrate <=> cis-Aconitate + H2O (R01900, EC 4.2.1.3). Catalysed by aconitate hydratase: acnA (CD351_15480).
(11) cis-Aconitate <=> Citrate. Citrate <=> cis-Aconitate + H2O (R01325, EC 4.2.1.3). Catalysed by aconitate hydratase: acnA.
(12) Citrate <=> (3S)-Citryl-CoA. Reaction R01322.
(13) (3S)-Citryl-CoA <=> Oxaloacetate + Acetyl-CoA. Reaction R00354.

Assimilatory sulfate reduction, sulfate => H2S (module M00176, partly present):
(1) Sulfate <=> Adenylyl sulfate. ATP + Sulfate <=> Diphosphate + Adenylyl sulfate (R00529, EC 2.7.7.4). Catalysed by bifunctional enzyme CysN/CysC: CD351_01475; sulfate adenylyltransferase subunit 2: CD351_01470.
(2) Adenylyl sulfate <=> 3'-Phosphoadenylyl sulfate. ATP + Adenylyl sulfate <=> ADP + 3'-Phosphoadenylyl sulfate (R00509, EC 2.7.1.25). Catalysed by bifunctional enzyme CysN/CysC: CD351_01475.
(3) 3'-Phosphoadenylyl sulfate <=> Sulfite. Thioredoxin + 3'-Phosphoadenylyl sulfate <=> Thioredoxin disulfide + Sulfite + Adenosine 3',5'-bisphosphate (R02021, EC 1.8.4.8). Catalysed by phosphoadenosine phosphosulfate reductase: CD351_06210.
(4) Sulfite <=> Hydrogen sulfide. Hydrogen sulfide + 3 NADP+ + 3 H2O <=> Sulfite + 3 NADPH + 3 H+ (R00858, EC 1.8.1.2). Catalysed by sulfite reductase (NADPH) hemoprotein beta-component: CD351_06220.

Carbazole degradation, carbazole => 2-oxopent-4-enoate + anthranilate (module M00544, partly present):
(1) Carbazole <=> 2'-Aminobiphenyl-2,3-diol. Carbazole + Oxygen + NADH + H+ <=> 2'-Aminobiphenyl-2,3-diol + NAD+ (R05414, EC 1.14.12.22). Catalysed by carbazole 1,9a-dioxygenase: CD351_08225. Alternatively: Carbazole + NADPH + H+ + Oxygen <=> 2'-Aminobiphenyl-2,3-diol + NADP+ (R09512, EC 1.14.12.22). Catalysed by carbazole 1,9a-dioxygenase: CD351_08225.
(2) 2'-Aminobiphenyl-2,3-diol <=> 2-Hydroxy-6-oxo-(2'-aminophenyl)-hexa-2,4-dienoate. 2'-Aminobiphenyl-2,3-diol + Oxygen <=> 2-Hydroxy-6-oxo-(2'-aminophenyl)-hexa-2,4-dienoate (R05415, EC 1.13.11.-). Catalysed by 2'-aminobiphenyl-2,3-diol 1,2-dioxygenase, small subunit: CD351_08235.
(3) 2-Hydroxy-6-oxo-(2'-aminophenyl)-hexa-2,4-dienoate <=> 2-Hydroxy-2,4-pentadienoate + Anthranilate. 2-Hydroxy-6-oxo-(2'-aminophenyl)-hexa-2,4-dienoate + H2O <=> 2-Hydroxy-2,4-pentadienoate + Anthranilate (R05365, EC 3.7.1.13). Catalysed by 2-hydroxy-6-oxo-6-(2'-aminophenyl)hexa-2,4-dienoate hydrolase: CD351_08230.

Further reactions:
* Crotonoyl-CoA <=> (S)-3-Hydroxybutanoyl-CoA. (S)-3-Hydroxybutanoyl-CoA <=> Crotonoyl-CoA + H2O (R03026, EC 4.2.1.17). Catalysed by enoyl-CoA hydratase: CD351_15020.
* Acetoacetyl-CoA <=> Acetyl-CoA. 2 Acetyl-CoA <=> CoA + Acetoacetyl-CoA (R00238, EC 2.3.1.9). Catalysed by acetyl-CoA C-acetyltransferase: CD351_02995, CD351_03085, CD351_04325, CD351_04330, CD351_05760, CD351_10590.
* 2-Hydroxy-2,4-pentadienoate <=> 4-Hydroxy-2-oxopentanoate. 2-Hydroxy-2,4-pentadienoate + H2O <=> 4-Hydroxy-2-oxopentanoate (R02601, EC 4.2.1.80). Catalysed by 2-keto-4-pentenoate hydratase: CD351_08215.
* 4-Hydroxy-2-oxopentanoate <=> Pyruvate + Acetaldehyde. Acetaldehyde + Pyruvate <=> 4-Hydroxy-2-oxopentanoate (R00750, EC 4.1.3.39). Catalysed by 4-hydroxy 2-oxovalerate aldolase: dmpG (CD351_08255).
* Acetaldehyde <=> Acetyl-CoA. Acetaldehyde + CoA + NAD+ <=> Acetyl-CoA + NADH + H+ (R00228, EC 1.2.1.10). Catalysed by acetaldehyde dehydrogenase: CD351_08250.
* Acetoacetyl-CoA <=> (R)-3-Hydroxybutanoyl-CoA. (R)-3-Hydroxybutanoyl-CoA + NADP+ <=> Acetoacetyl-CoA + NADPH + H+ (R01977, EC 1.1.1.36). Catalysed by acetoacetyl-CoA reductase: CD351_02880.
* (2S)-Ethylmalonyl-CoA <=> (2R)-Ethylmalonyl-CoA (R09979, EC 5.1.99.1). Catalysed by methylmalonyl-CoA/ethylmalonyl-CoA epimerase: mce.
* Oxaloacetate + Acetyl-CoA <=> Citrate. Citrate + CoA <=> Acetyl-CoA + H2O + Oxaloacetate (R00351, EC 2.3.3.1). Catalysed by citrate synthase: CD351_10450.
* Isocitrate <=> Oxalosuccinate. Isocitrate + NADP+ <=> Oxalosuccinate + NADPH + H+ (R01899, EC 1.1.1.42). Catalysed by isocitrate dehydrogenase: CD351_11600.
* Oxalosuccinate <=> 2-Oxoglutarate. Oxalosuccinate <=> 2-Oxoglutarate + CO2 (R00268, EC 1.1.1.42). Catalysed by isocitrate dehydrogenase: CD351_11600.
* 2-Oxoglutarate <=> L-Glutamate. L-Glutamate + NADP+ + H2O <=> 2-Oxoglutarate + Ammonia + NADPH + H+ (R00248, EC 1.4.1.13, 1.4.1.4). Catalysed by glutamate dehydrogenase (NADP+): CD351_14110; glutamate synthase (NADPH) large chain: CD351_02960; glutamate synthase (NADPH) small chain: gltD (CD351_02955).
* 5-Oxopentanoate <=> Glutarate. 5-Oxopentanoate + NAD+ + H2O <=> Glutarate + NADH + H+ (R02401, EC 1.2.1.20). Catalysed by succinate-semialdehyde dehydrogenase / glutarate-semialdehyde dehydrogenase: CD351_05700, CD351_13190.
* Glutaryl-CoA <=> Crotonoyl-CoA. Glutaryl-CoA + Electron-transferring flavoprotein <=> Crotonoyl-CoA + Reduced electron-transferring flavoprotein + CO2 (R02488, EC 1.3.8.6). Catalysed by glutaryl-CoA dehydrogenase: CD351_08210, CD351_13160.
* L-Lysine <=> D-Lysine (R00460, EC 5.1.1.10). Catalysed by amino-acid racemase: CD351_05450.
* Glycine <=> L-Serine. 5,10-Methylenetetrahydrofolate + Glycine + H2O <=> Tetrahydrofolate + L-Serine (R00945, EC 2.1.2.1). Catalysed by glycine hydroxymethyltransferase: glyA (CD351_09545).
* Hydroxypyruvate <=> D-Glycerate. D-Glycerate + NAD+ <=> Hydroxypyruvate + NADH + H+ (R01388, EC 1.1.1.26). Catalysed by glyoxylate reductase: CD351_10600.
* 2-Phospho-D-glycerate <=> Phosphoenolpyruvate. 2-Phospho-D-glycerate <=> Phosphoenolpyruvate + H2O (R00658, EC 4.2.1.11). Catalysed by enolase 1/2/3: CD351_09645.
* trans-Cinnamate <=> cis-3-(3-Carboxyethenyl)-3,5-cyclohexadiene-1,2-diol. trans-Cinnamate + Oxygen + NADH + H+ <=> cis-3-(3-Carboxyethenyl)-3,5-cyclohexadiene-1,2-diol + NAD+ (R06783, EC 1.14.12.19). Catalysed by 3-phenylpropionate/trans-cinnamate dioxygenase ferredoxin reductase component: CD351_02725, CD351_08260.
* 2-(1,2-Epoxy-1,2-dihydrophenyl)acetyl-CoA <=> 2-Oxepin-2(3H)-ylideneacetyl-CoA (R09837, EC 5.3.3.18). Catalysed by 2-(1,2-epoxy-1,2-dihydrophenyl)acetyl-CoA isomerase: CD351_08755.
* 3-Oxo-5,6-dehydrosuberyl-CoA <=> 5-Carboxy-2-pentenoyl-CoA. 3-Oxo-5,6-dehydrosuberyl-CoA + CoA <=> 5-Carboxy-2-pentenoyl-CoA + Acetyl-CoA (R09839, EC 2.3.1.223). Catalysed by 2-(1,2-epoxy-1,2-dihydrophenyl)acetyl-CoA isomerase: CD351_08755.
* 5-Carboxy-2-pentenoyl-CoA <=> (3S)-3-Hydroxyadipyl-CoA. 5-Carboxy-2-pentenoyl-CoA + H2O <=> (3S)-3-Hydroxyadipyl-CoA (R06942, EC 4.2.1.17). Catalysed by enoyl-CoA hydratase: CD351_15020.
* (3S)-3-Hydroxyadipyl-CoA <=> 3-Oxoadipyl-CoA. (3S)-3-Hydroxyadipyl-CoA + NAD+ <=> 3-Oxoadipyl-CoA + NADH + H+ (R06941, EC 1.1.1.157). Catalysed by 3-hydroxybutyryl-CoA dehydrogenase: CD351_01095.
* Acetate <=> Acetyl-CoA. ATP + Acetate + CoA <=> AMP + Diphosphate + Acetyl-CoA (R00235, EC 6.2.1.1). Catalysed by acetyl-CoA synthetase: acs (CD351_04935), acs (CD351_14060).
* 10-Formyltetrahydrofolate <=> 5,10-Methenyltetrahydrofolate. 5,10-Methenyltetrahydrofolate + H2O <=> 10-Formyltetrahydrofolate + H+ (R01655, EC 3.5.4.9). Catalysed by methylenetetrahydrofolate dehydrogenase (NADP+) / methenyltetrahydrofolate cyclohydrolase: CD351_03590.
* 5,10-Methenyltetrahydrofolate <=> 5,10-Methylenetetrahydrofolate. 5,10-Methylenetetrahydrofolate + NADP+ <=> 5,10-Methenyltetrahydrofolate + NADPH (R01220, EC 1.5.1.5). Catalysed by methylenetetrahydrofolate dehydrogenase (NADP+) / methenyltetrahydrofolate cyclohydrolase: CD351_03590.
* 5,10-Methylenetetrahydrofolate <=> 5-Methyltetrahydrofolate. 5-Methyltetrahydrofolate + NAD+ <=> 5,10-Methylenetetrahydrofolate + NADH + H+ (R07168, EC 1.5.1.54). Catalysed by methylenetetrahydrofolate reductase (NADH): metF (CD351_15115).
* Maleamate <=> Maleic acid. Maleic acid + Ammonia <=> Maleamate + H2O (R03540, EC 3.5.1.107). Catalysed by maleamate amidohydrolase: CD351_07495.
* (2R)-3-Sulfolactate <=> 3-Sulfopyruvate. (2R)-3-Sulfolactate + NAD+ <=> 3-Sulfopyruvate + NADH + H+ (R07136, EC 1.1.1.37). Catalysed by malate dehydrogenase: mdh.
* L-Aspartate <=> 4-Phospho-L-aspartate. ATP + L-Aspartate <=> ADP + 4-Phospho-L-aspartate (R00480, EC 2.7.2.4). Catalysed by aspartate kinase: CD351_00765.
* 4-Phospho-L-aspartate <=> L-Aspartate 4-semialdehyde. L-Aspartate 4-semialdehyde + Orthophosphate + NADP+ <=> 4-Phospho-L-aspartate + NADPH + H+ (R02291, EC 1.2.1.11). Catalysed by aspartate-semialdehyde dehydrogenase: CD351_11310.
* 3-Oxopropanoate <=> Acetyl-CoA. 3-Oxopropanoate + CoA + NAD+ <=> Acetyl-CoA + CO2 + NADH + H+ (R00705, EC 1.2.1.18, 1.2.1.27). Catalysed by malonate-semialdehyde dehydrogenase (acetylating) / methylmalonate-semialdehyde dehydrogenase: mmsA (CD351_14980).
* 3-Oxopropanoate <=> Acetyl-CoA. 3-Oxopropanoate + CoA + NADP+ <=> Acetyl-CoA + CO2 + NADPH + H+ (R00706, EC 1.2.1.18). Catalysed by malonate-semialdehyde dehydrogenase (acetylating) / methylmalonate-semialdehyde dehydrogenase: mmsA.
* Oxaloacetate <=> Phosphoenolpyruvate. ATP + Oxaloacetate <=> ADP + Phosphoenolpyruvate + CO2 (R00341, EC 4.1.1.49). Catalysed by phosphoenolpyruvate carboxykinase (ATP): CD351_06605.
* 3-(Methylthio)propanoyl-CoA <=> 3-(Methylthio)acryloyl-CoA. 3-(Methylthio)propanoyl-CoA + Acceptor <=> 3-(Methylthio)acryloyl-CoA + Reduced acceptor (R11130, EC 1.3.99.41). Catalysed by 3-(methylsulfanyl)propanoyl-CoA dehydrogenase: CD351_02000, CD351_09850.
* (Z)-But-2-ene-1,2,3-tricarboxylate <=> (2S,3R)-3-Hydroxybutane-1,2,3-tricarboxylate. (2S,3R)-3-Hydroxybutane-1,2,3-tricarboxylate <=> (Z)-But-2-ene-1,2,3-tricarboxylate + H2O (R04425, EC 4.2.1.99). Catalysed by aconitate hydratase A / 2-methylisocitrate dehydratase: acnA.
* Glycolate <=> Glyoxylate. Glycolate + NAD+ <=> Glyoxylate + NADH + H+ (R00717, EC 1.1.1.26). Catalysed by glyoxylate reductase: CD351_10600.
* Fumarate + Acetoacetate <=> 4-Fumarylacetoacetate. Acetoacetate + Fumarate <=> 4-Fumarylacetoacetate + H2O (R01364, EC 3.7.1.2). Catalysed by fumarylacetoacetate (FAA) hydrolase: CD351_13175.
* (S)-Malate <=> Glyoxylate. (S)-Malate + CoA <=> Acetyl-CoA + H2O + Glyoxylate (R00472, EC 2.3.3.9). Catalysed by malate synthase: CD351_12790.
* Pyruvate <=> Phosphoenolpyruvate. ATP + Pyruvate <=> ADP + Phosphoenolpyruvate (R00200, EC 2.7.1.40). Catalysed by pyruvate kinase: pyk (CD351_00830).
